A KEGG organism pathway
Organism: Acropora muricata (staghorn coral) (Eukaryotes > Animals > other Eumetazoa > Cnidarians)
Derived from the reference map by orthology, which does not show that the pathway is active here.
Only part of this genome's gene assignments is listed here.

Reactions:
  Isocitrate => Oxalosuccinate. Isocitrate + NADP+ <=> Oxalosuccinate + NADPH + H+ (R01899, EC 1.1.1.42). Catalysed by isocitrate dehydrogenase: 136928656.
  Oxalosuccinate => 2-Oxoglutarate. Oxalosuccinate <=> 2-Oxoglutarate + CO2 (R00268, EC 1.1.1.42). Catalysed by isocitrate dehydrogenase: 136928656.
  Isocitrate => 2-Oxoglutarate. Isocitrate + NADP+ <=> 2-Oxoglutarate + CO2 + NADPH + H+ (R00267, EC 1.1.1.42). Catalysed by isocitrate dehydrogenase: 136928656.
  2-Oxoglutarate => Succinyl-CoA. 2-Oxoglutarate + CoA + NAD+ <=> Succinyl-CoA + CO2 + NADH + H+ (R08549, EC 1.2.1.105). Catalysed by dihydrolipoyl dehydrogenase: 136918503.
  2-Oxoadipate => Glutaryl-CoA. 2-Oxoadipate + CoA + NAD+ <=> Glutaryl-CoA + CO2 + NADH + H+ (R01933, EC 1.2.1.-). Catalysed by dihydrolipoyl dehydrogenase: 136918503.
  Pyruvate => Acetyl-CoA. Pyruvate + CoA + NAD+ <=> Acetyl-CoA + CO2 + NADH + H+ (R00209, EC 1.2.1.104). Catalysed by dihydrolipoyl dehydrogenase: 136918503.
  3-Methyl-2-oxobutanoic acid => 2-Methylpropanoyl-CoA. 3-Methyl-2-oxobutanoic acid + CoA + NAD+ <=> 2-Methylpropanoyl-CoA + CO2 + NADH + H+ (R01210, EC 1.2.1.25). Catalysed by 2-oxoisovalerate dehydrogenase E1 component subunit alpha: 136895703; dihydrolipoyl dehydrogenase: 136918503.
  (S)-3-Methyl-2-oxopentanoic acid => (S)-2-Methylbutanoyl-CoA. (S)-3-Methyl-2-oxopentanoic acid + CoA + NAD+ <=> (S)-2-Methylbutanoyl-CoA + CO2 + NADH + H+ (R03171, EC 1.2.1.25). Catalysed by 2-oxoisovalerate dehydrogenase E1 component subunit alpha: 136895703; dihydrolipoyl dehydrogenase: 136918503.
  4-Methyl-2-oxopentanoate => 3-Methylbutanoyl-CoA. 4-Methyl-2-oxopentanoate + CoA + NAD+ <=> 3-Methylbutanoyl-CoA + CO2 + NADH + H+ (R01651, EC 1.2.1.25). Catalysed by 2-oxoisovalerate dehydrogenase E1 component subunit alpha: 136895703; dihydrolipoyl dehydrogenase: 136918503.

The pathway described above: 2-Oxocarboxylic acid metabolism - Acropora muricata (staghorn coral)
KEGG pathway amua01210
Class: Pathway map

2-Oxocarboxylic acids, also called 2-oxo acids and alpha-keto acids, are the most elementary set of metabolites that includes pyruvate (2-oxopropanoate), 2-oxobutanoate, oxaloacetate (2-oxosuccinate) and 2-oxoglutarate. This diagram illustrates the architecture of chain extension and modification reaction modules for 2-oxocarboxylic acids. The chain extension module RM001 is a tricarboxylic pathway where acetyl-CoA derived carbon is used to extend the chain length by one. The chain modification modules RM002 (including RM032) and RM033, together with a reductive amination step (RC00006 or RC00036), generate basic and branched-chain amino acids, respectively. The modification module RM030 is used in the biosynthesis of glucosinolates, a class of plant secondary metabolites, for conversion to oxime followed by addition of thio-glucose moiety. Furthermore, the chain extension from 2-oxoadipate to 2-oxosuberate is followed by coenzyme B biosynthesis in methonogenic archaea.
